Synthesis and degradation of ketone bodies in Citrobacter portucalensis
Subsystem of 1639133.19 (emmamglass/ProbioticsAndWomensHealth), a genome-scale metabolic model of Citrobacter portucalensis. It holds 3 reactions and 3 genes.
The model file names no subsystems; reactions are grouped by the subsystem or pathway that their identifiers have in BiGG, VMH, KEGG or MetaCyc, so a group may be only a fragment of its pathway.
Identifiers like cpot:FOB25_23355 are KEGG genes, often of other species, which seem to stand in for this genome's matching genes.

1. 3-Hydroxybutanoate:Nad+ Oxidoreductase, Glyoxysome (rxn34633_c), EC 1.1.1.30
   (R)-3-Hydroxybutanoate + NAD <=> NADH + H+ + Acetoacetate  (cytosol)
   Genes: cpot:FOB25_23355

2. Succinyl-Coa:Acetoacetate Coa-Transferase (rxn00290_c), EC 2.8.3.5
   Acetoacetate + Succinyl-CoA <=> Succinate + Acetoacetyl-CoA  (cytosol)
   Genes: cyo:CD187_11840 or cyo:CD187_11845

3. Acetyl-Coa:Acetoacetyl-Coa C-Acetyltransferase (Thioester-Hydrolysing, Carboxymethyl-Forming) (rxn01454_c), EC 2.3.3.10, 4.1.3.5
   H2O + Acetyl-CoA + Acetoacetyl-CoA => HMG-CoA + CoA + H+  (cytosol)